Biosynthesis of secondary metabolites - Pedobacter roseus (part 2 of 3)
KEGG pathway proe01110
Organism: Pedobacter roseus (Prokaryotes > Bacteria > Bacteroidota > Pedobacter)
Projected from a reference pathway through KEGG orthologs, so not all of it need apply to this organism.

Pantothenate biosynthesis, valine/L-aspartate => pantothenate (module M00119, partly present)
3. 2-Dehydropantoate <=> (R)-Pantoate. Reaction R02472. No gene is listed for this step.
4. New starting compound: L-Aspartate <=> beta-Alanine. L-Aspartate <=> beta-Alanine + CO2 (R00489, EC 4.1.1.11). Catalysed by aspartate 1-decarboxylase: H9L23_23695.
5. (R)-Pantoate + beta-Alanine <=> Pantothenate. ATP + (R)-Pantoate + beta-Alanine <=> AMP + Diphosphate + Pantothenate (R02473, EC 6.3.2.1). Catalysed by pantoate--beta-alanine ligase: H9L23_23690.

Trehalose biosynthesis, D-glucose-1P => trehalose (module M00565, partly present)
1. D-Glucose 1-phosphate <=> ADP-glucose. ATP + D-Glucose 1-phosphate <=> Diphosphate + ADP-glucose (R00948, EC 2.7.7.27). Catalysed by glucose-1-phosphate adenylyltransferase: H9L23_05075.
2. ADP-glucose <=> Amylose. ADP-glucose + Amylose <=> ADP + Amylose (R02421, EC 2.4.1.21). Catalysed by starch synthase: H9L23_05070, H9L23_23685.
3. Amylose <=> Starch (R02110, EC 2.4.1.18). Catalysed by 1,4-alpha-glucan branching enzyme: glgB (H9L23_03045).
4. Starch <=> Maltodextrin. Reaction R11261. No gene is listed for this step.
5. Maltodextrin <=> 1-alpha-D-[(1->4)-alpha-D-Glucosyl](n-1)-alpha-D-glucopyranoside. Reaction R01824. No gene is listed for this step.
6. 1-alpha-D-[(1->4)-alpha-D-Glucosyl](n-1)-alpha-D-glucopyranoside <=> alpha,alpha-Trehalose. 1-alpha-D-[(1->4)-alpha-D-Glucosyl](n-1)-alpha-D-glucopyranoside + H2O <=> alpha,alpha-Trehalose + Maltodextrin (R11256, EC 3.2.1.141). Catalysed by maltooligosyltrehalose trehalohydrolase: treZ (H9L23_08460).

Ornithine-ammonia cycle (module M00978, partly present)
1. Ammonia <=> L-Glutamine. ATP + L-Glutamate + Ammonia <=> ADP + Orthophosphate + L-Glutamine (R00253, EC 6.3.1.2). Catalysed by glutamine synthetase: H9L23_06145, H9L23_25825.
2. L-Glutamine <=> Carbamoyl phosphate. 2 ATP + L-Glutamine + HCO3- + H2O <=> 2 ADP + Orthophosphate + L-Glutamate + Carbamoyl phosphate (R00575, EC 6.3.5.5). Catalysed by carbamoyl-phosphate synthase large subunit: carB (H9L23_21005), H9L23_24045; carbamoyl-phosphate synthase small subunit: carA (H9L23_16490).
3. Carbamoyl phosphate <=> L-Citrulline. Reaction R01398. No gene is listed for this step.
4. L-Citrulline <=> N-(L-Arginino)succinate. ATP + L-Citrulline + L-Aspartate <=> AMP + Diphosphate + N-(L-Arginino)succinate (R01954, EC 6.3.4.5). Catalysed by argininosuccinate synthase: argG (H9L23_19780).
5. N-(L-Arginino)succinate <=> L-Arginine. N-(L-Arginino)succinate <=> Fumarate + L-Arginine (R01086, EC 4.3.2.1). Catalysed by argininosuccinate lyase: argH (H9L23_19710).
6. L-Arginine <=> CO2 + Ammonia. Reaction R13308. No gene is listed for this step.

Phenylalanine biosynthesis, chorismate => phenylpyruvate => phenylalanine (module M00024, partly present)
1. Chorismate <=> Prephenate (R01715, EC 5.4.99.5). Catalysed by chorismate mutase: H9L23_13600.
2. Prephenate <=> Phenylpyruvate. Prephenate <=> Phenylpyruvate + H2O + CO2 (R01373, EC 4.2.1.51). Catalysed by prephenate dehydratase: H9L23_13595.
3. Phenylpyruvate <=> L-Phenylalanine. L-Phenylalanine + 2-Oxoglutarate <=> Phenylpyruvate + L-Glutamate (R00694, EC 2.6.1.1, 2.6.1.9). Catalysed by aspartate aminotransferase: H9L23_08740, H9L23_13640, H9L23_19695; histidinol-phosphate aminotransferase: hisC.

Zeaxanthin biosynthesis, lycopene => beta-carotene => zeaxanthin (module M01045, partly present)
1. Lycopene <=> gamma-Carotene. Reaction R05341. No gene is listed for this step.
2. gamma-Carotene <=> beta-Carotene. Reaction R03824. No gene is listed for this step.
3. beta-Carotene <=> beta-Cryptoxanthin. beta-Carotene + 2 Reduced ferredoxin + H+ + Oxygen <=> beta-Cryptoxanthin + 2 Oxidized ferredoxin + H2O (R07558, EC 1.14.15.24). Catalysed by beta-carotene 3-hydroxylase: H9L23_25235.
4. beta-Cryptoxanthin <=> Zeaxanthin. beta-Cryptoxanthin + 2 Reduced ferredoxin + H+ + Oxygen <=> Zeaxanthin + 2 Oxidized ferredoxin + H2O (R07559, EC 1.14.15.24). Catalysed by beta-carotene 3-hydroxylase: H9L23_25235.

Further reactions
- 3-Oxo-OPC8-CoA <=> OPC6-CoA. OPC6-CoA + Acetyl-CoA <=> CoA + 3-Oxo-OPC8-CoA (R07891, EC 2.3.1.16). Catalysed by acetyl-CoA acyltransferase: H9L23_18850.
- 3-Oxo-OPC6-CoA <=> OPC4-CoA. OPC4-CoA + Acetyl-CoA <=> CoA + 3-Oxo-OPC6-CoA (R07895, EC 2.3.1.16). Catalysed by acetyl-CoA acyltransferase: H9L23_18850.
- 3-Oxo-OPC4-CoA <=> (+)-7-Isojasmonic acid CoA. (+)-7-Isojasmonic acid CoA + Acetyl-CoA <=> CoA + 3-Oxo-OPC4-CoA (R07899, EC 2.3.1.16). Catalysed by acetyl-CoA acyltransferase: H9L23_18850.
- Acetyl-CoA <=> Acetoacetyl-CoA. 2 Acetyl-CoA <=> CoA + Acetoacetyl-CoA (R00238, EC 2.3.1.16, 2.3.1.9). Catalysed by acetyl-CoA C-acetyltransferase: H9L23_07495; acetyl-CoA acyltransferase: H9L23_18850.
- trans-Anhydromevalonate 5-phosphate <=> Isopentenyl phosphate. trans-Anhydromevalonate 5-phosphate <=> Isopentenyl phosphate + CO2 (R12895, EC 4.1.1.126). Catalysed by flavin prenyltransferase: H9L23_07215.
- 1,4-Dihydroxy-2-naphthoyl-CoA <=> 1,4-Dihydroxy-2-naphthoate. 1,4-Dihydroxy-2-naphthoyl-CoA + H2O <=> 1,4-Dihydroxy-2-naphthoate + CoA (R07262, EC 3.1.2.28). Catalysed by 1,4-dihydroxy-2-naphthoyl-CoA hydrolase: H9L23_22575.
- Hydrogen peroxide <=> Oxygen. 2 Hydrogen peroxide <=> Oxygen + 2 H2O (R00009, EC 1.11.1.6). Catalysed by catalase: H9L23_12020.
- Glycine <=> L-Serine. 5,10-Methylenetetrahydrofolate + Glycine + H2O <=> Tetrahydrofolate + L-Serine (R00945, EC 2.1.2.1). Catalysed by glycine hydroxymethyltransferase: H9L23_20395.
- Hydroxypyruvate <=> D-Glycerate. D-Glycerate + NAD+ <=> Hydroxypyruvate + NADH + H+ (R01388, EC 1.1.1.26). Catalysed by glyoxylate reductase: H9L23_18570.
- Glycine <=> Ammonia. Glycine + Tetrahydrofolate + NAD+ <=> 5,10-Methylenetetrahydrofolate + Ammonia + CO2 + NADH + H+ (R01221, EC 1.4.1.27). Catalysed by glycine cleavage system P protein (glycine dehydrogenase): gcvP (H9L23_26140); dihydrolipoyl dehydrogenase: lpdA (H9L23_06125), lpdA (H9L23_25175); glycine cleavage system T protein (aminomethyltransferase): gcvT (H9L23_24995); glycine cleavage system H protein: gcvH (H9L23_20200).
- Demethylmenaquinol <=> Menaquinol. Demethylmenaquinol + S-Adenosyl-L-methionine <=> Menaquinol + S-Adenosyl-L-homocysteine (R09736, EC 2.1.1.163). Catalysed by demethylmenaquinone methyltransferase / 2-methoxy-6-polyprenyl-1,4-benzoquinol methylase: ubiE (H9L23_16310).
- 4-Hydroxybenzoate + all-trans-Polyprenyl diphosphate <=> 4-Hydroxy-3-polyprenylbenzoate. all-trans-Polyprenyl diphosphate + 4-Hydroxybenzoate <=> 4-Hydroxy-3-polyprenylbenzoate + Diphosphate (R05000, EC 2.5.1.39). Catalysed by 4-hydroxybenzoate polyprenyltransferase: H9L23_16320.
- 4-Hydroxy-3-polyprenylbenzoate <=> 2-Polyprenylphenol. 2-Polyprenylphenol + CO2 <=> 4-Hydroxy-3-polyprenylbenzoate (R04985, EC 4.1.1.98). Catalysed by 4-hydroxy-3-polyprenylbenzoate decarboxylase: H9L23_07345; flavin prenyltransferase: H9L23_07215.
- 2-Methoxy-6-all-trans-polyprenyl-1,4-benzoquinol <=> 5-Methoxy-2-methyl-3-(all-trans-polyprenyl)benzene-1,4-diol. S-Adenosyl-L-methionine + 2-Methoxy-6-all-trans-polyprenyl-1,4-benzoquinol <=> S-Adenosyl-L-homocysteine + 5-Methoxy-2-methyl-3-(all-trans-polyprenyl)benzene-1,4-diol (R09737, EC 2.1.1.201). Catalysed by demethylmenaquinone methyltransferase / 2-methoxy-6-polyprenyl-1,4-benzoquinol methylase: ubiE.
- 3,4-Dihydroxy-L-phenylalanine <=> 4,5-seco-Dopa. 3,4-Dihydroxy-L-phenylalanine + Oxygen <=> 4,5-seco-Dopa (R08836, EC 1.13.11.-). Catalysed by 4,5-DOPA dioxygenase extradiol: ygiD (H9L23_22365).
- D-Fructose 6-phosphate <=> D-Mannose 6-phosphate. D-Mannose 6-phosphate <=> D-Fructose 6-phosphate (R00772, EC 5.3.1.8). Catalysed by mannose-6-phosphate isomerase: H9L23_01490.
- D-Mannose 6-phosphate <=> D-Mannose 1-phosphate (R01818, EC 5.4.2.8). Catalysed by phosphomannomutase: glmM (H9L23_14395).
- D-Mannose 1-phosphate <=> GDP-mannose. GTP + D-Mannose 1-phosphate <=> Diphosphate + GDP-mannose (R00885, EC 2.7.7.13). Catalysed by mannose-1-phosphate guanylyltransferase: H9L23_09980, H9L23_20425.
- Uroporphyrinogen III <=> Precorrin 2. 2 S-Adenosyl-L-methionine + Uroporphyrinogen III <=> 2 S-Adenosyl-L-homocysteine + Precorrin 2 (R03194, EC 2.1.1.107). Catalysed by uroporphyrin-III C-methyltransferase: cobA (H9L23_05035), cobA (H9L23_05065), cobA (H9L23_06215).
- Anthraniloyl-CoA <=> 2-Methylquinolin-4-ol. Anthraniloyl-CoA + 2 Malonyl-CoA <=> 2-Methylquinolin-4-ol + 3 CO2 + 3 CoA (R12049, EC 2.3.1.-). Catalysed by acyl carrier protein: H9L23_14855, H9L23_17855, H9L23_19925.
- Indoleglycerol phosphate <=> Indole. Indoleglycerol phosphate <=> Indole + D-Glyceraldehyde 3-phosphate (R02340, EC 4.2.1.20). Catalysed by tryptophan synthase alpha chain: H9L23_05955; tryptophan synthase beta chain: trpB.
- L-Methionine <=> S-Adenosyl-L-methionine. Orthophosphate + Diphosphate + S-Adenosyl-L-methionine <=> ATP + L-Methionine + H2O (R00177, EC 2.5.1.6). Catalysed by S-adenosylmethionine synthetase: H9L23_23350.
- alpha-Carotene <=> Zeinoxanthin. alpha-Carotene + 2 Reduced ferredoxin + H+ + Oxygen <=> Zeinoxanthin + 2 Oxidized ferredoxin + H2O (R07530, EC 1.14.15.24). Catalysed by beta-carotene 3-hydroxylase: H9L23_25235.
- L-Arogenate <=> L-Phenylalanine. L-Arogenate <=> L-Phenylalanine + H2O + CO2 (R00691, EC 4.2.1.51). Catalysed by prephenate dehydratase: H9L23_13595.
- Cadaverine => N-Hydroxycadaverine. Cadaverine + FADH2 + Oxygen <=> N-Hydroxycadaverine + FAD + H2O (R13598, EC 1.14.13.-). Catalysed by putrescine/cadaverine/1,3-diaminopropane N-hydroxylase: H9L23_05000.
- L-Histidine => Hercynine. L-Histidine + 3 S-Adenosyl-L-methionine + H+ <=> Hercynine + 3 S-Adenosyl-L-homocysteine (R01169, EC 2.1.1.44). Catalysed by L-histidine Nalpha-methyltransferase: H9L23_11640.
- trans,trans-Farnesyl diphosphate <=> di-trans,poly-cis-Undecaprenyl diphosphate. trans,trans-Farnesyl diphosphate + 8 Isopentenyl diphosphate <=> di-trans,poly-cis-Undecaprenyl diphosphate + 8 Diphosphate (R06447, EC 2.5.1.31). Catalysed by undecaprenyl diphosphate synthase: H9L23_16270.
- trans,trans-Farnesyl diphosphate <=> all-trans-Octaprenyl diphosphate. trans,trans-Farnesyl diphosphate + 5 Isopentenyl diphosphate <=> all-trans-Octaprenyl diphosphate + 5 Diphosphate (R09248, EC 2.5.1.90). Catalysed by octaprenyl-diphosphate synthase: H9L23_26060.
- Acyl-carrier protein + Malonyl-CoA <=> Malonyl-[acyl-carrier protein]. Malonyl-CoA + Acyl-carrier protein <=> CoA + Malonyl-[acyl-carrier protein] (R01626, EC 2.3.1.39). Catalysed by [acyl-carrier-protein] S-malonyltransferase: fabD (H9L23_22890).
- Acetyl-CoA <=> Malonyl-CoA. ATP + Acetyl-CoA + HCO3- <=> ADP + Orthophosphate + Malonyl-CoA (R00742, EC 6.4.1.2). Catalysed by acetyl-CoA carboxylase, biotin carboxylase subunit: accC (H9L23_03135), accC (H9L23_19610); acetyl-CoA carboxylase carboxyl transferase subunit alpha: H9L23_25700; acetyl-CoA carboxylase carboxyl transferase subunit beta: H9L23_14340; acetyl-CoA carboxylase biotin carboxyl carrier protein: accB (H9L23_19605).
- Acetaldehyde <=> Acetate. Acetaldehyde + NAD+ + H2O <=> Acetate + NADH + H+ (R00710, EC 1.2.1.3). Catalysed by aldehyde dehydrogenase (NAD+): H9L23_22335.
- Acetate <=> Acetyl-CoA. ATP + Acetate + CoA <=> AMP + Diphosphate + Acetyl-CoA (R00235, EC 6.2.1.1). Catalysed by acetyl-CoA synthetase: acs (H9L23_17640).
- Propanoyl-CoA + Acetyl-CoA <=> 2-Methylacetoacetyl-CoA. Propanoyl-CoA + Acetyl-CoA <=> CoA + 2-Methylacetoacetyl-CoA (R00927, EC 2.3.1.16). Catalysed by acetyl-CoA acyltransferase: H9L23_18850.
- cis-beta-D-Glucosyl-2-hydroxycinnamate <=> cis-2-Hydroxycinnamate. cis-beta-D-Glucosyl-2-hydroxycinnamate + H2O <=> cis-2-Hydroxycinnamate + D-Glucose (R04998, EC 3.2.1.21). Catalysed by beta-glucosidase: H9L23_06580, H9L23_12315, H9L23_16460, bglX (H9L23_16590), H9L23_16885; beta-glucosidase: H9L23_17725.
- Acetaldehyde <=> Acetate. Acetaldehyde + NADP+ + H2O <=> Acetate + NADPH + H+ (R00711, EC 1.2.1.-). Catalysed by aldehyde dehydrogenase: H9L23_15735.
- Malonyl-CoA <=> Dodecanoyl-[acyl-carrier protein]. Malonyl-CoA + Acetyl-CoA <=> Dodecanoyl-[acyl-carrier protein] (R11671). Catalysed by 3-oxoacyl-[acyl-carrier protein] reductase: H9L23_00320, H9L23_07960, fabG (H9L23_16755); [acyl-carrier-protein] S-malonyltransferase: fabD.
- L-Aspartate <=> Oxaloacetate. L-Aspartate + 2-Oxoglutarate <=> Oxaloacetate + L-Glutamate (R00355, EC 2.6.1.1). Catalysed by aspartate aminotransferase: H9L23_08740, H9L23_13640, H9L23_19695.
- Oxaloacetate <=> Phosphoenolpyruvate. ATP + Oxaloacetate <=> ADP + Phosphoenolpyruvate + CO2 (R00341, EC 4.1.1.49). Catalysed by phosphoenolpyruvate carboxykinase (ATP): pckA (H9L23_24545).
- Pyruvate <=> Phosphoenolpyruvate. ATP + Pyruvate <=> ADP + Phosphoenolpyruvate (R00200, EC 2.7.1.40). Catalysed by pyruvate kinase: pyk (H9L23_19915).
- Pyruvate <=> Acetyl-CoA. Pyruvate + CoA + NAD+ <=> Acetyl-CoA + CO2 + NADH + H+ (R00209, EC 1.2.1.104). Catalysed by pyruvate dehydrogenase E1 component subunit alpha: pdhA (H9L23_21650); pyruvate dehydrogenase E1 component subunit beta: H9L23_20045; dihydrolipoyl dehydrogenase: lpdA; pyruvate dehydrogenase E2 component (dihydrolipoyllysine-residue acetyltransferase): H9L23_21655.
- 4-Coumarate <=> 4-Hydroxystyrene. 4-Coumarate <=> 4-Hydroxystyrene + CO2 (R02952, EC 4.1.1.102). Catalysed by flavin prenyltransferase: H9L23_07215.
- Sinapyl alcohol <=> Syringyl lignin (R03919, EC 1.11.1.21). Catalysed by catalase-peroxidase: katG (H9L23_01395).
- L-Tyrosine <=> 3,4-Dihydroxy-L-phenylalanine. L-Tyrosine + Oxygen <=> 3,4-Dihydroxy-L-phenylalanine + H2O (R00731, EC 1.14.18.1). Catalysed by tyrosinase: H9L23_12150.
- L-Tyrosine <=> 3-(4-Hydroxyphenyl)pyruvate. L-Tyrosine + 2-Oxoglutarate <=> 3-(4-Hydroxyphenyl)pyruvate + L-Glutamate (R00734, EC 2.6.1.1, 2.6.1.9). Catalysed by aspartate aminotransferase: H9L23_08740, H9L23_13640, H9L23_19695; histidinol-phosphate aminotransferase: hisC.
- Tyramine <=> Dopamine. Tyramine + Oxygen + NADH + H+ <=> Dopamine + NAD+ + H2O (R02383, EC 1.14.18.1). Catalysed by tyrosinase: H9L23_12150.
- Coniferyl alcohol <=> Guaiacyl lignin (R02596, EC 1.11.1.21). Catalysed by catalase-peroxidase: katG.
- 4-Coumaryl alcohol <=> p-Hydroxyphenyl lignin (R04007, EC 1.11.1.21). Catalysed by catalase-peroxidase: katG.
- Dimethylallyl diphosphate <=> tRNA containing 6-isopentenyladenosine. Dimethylallyl diphosphate + tRNA adenine <=> Diphosphate + tRNA containing 6-isopentenyladenosine (R01122, EC 2.5.1.75). Catalysed by tRNA dimethylallyltransferase: miaA (H9L23_03870), miaA (H9L23_09905).
- Dimethylallyl diphosphate <=> 1-Hydroxy-2-methyl-2-butenyl 4-diphosphate. Dimethylallyl diphosphate + 2 Oxidized ferredoxin + H2O <=> 1-Hydroxy-2-methyl-2-butenyl 4-diphosphate + 2 Reduced ferredoxin + 2 H+ (R08210, EC 1.17.7.4). Catalysed by 4-hydroxy-3-methylbut-2-en-1-yl diphosphate reductase: H9L23_26340.
- Chorismate <=> 3-[(1-Carboxyvinyl)oxy]benzoate. Chorismate <=> 3-[(1-Carboxyvinyl)oxy]benzoate + H2O (R10666, EC 4.2.1.151). Catalysed by chorismate dehydratase: H9L23_09195.
- 3-[(1-Carboxyvinyl)oxy]benzoate <=> 6-Amino-6-deoxyfutalosine. S-Adenosyl-L-methionine + 3-[(1-Carboxyvinyl)oxy]benzoate + H2O <=> 6-Amino-6-deoxyfutalosine + L-Methionine + HCO3- (R10667, EC 2.5.1.120). Catalysed by aminodeoxyfutalosine synthase: mqnE (H9L23_09185).
- Dehypoxanthine futalosine <=> Cyclic dehypoxanthine futalosine. Dehypoxanthine futalosine + S-Adenosyl-L-methionine <=> Cyclic dehypoxanthine futalosine + 5'-Deoxyadenosine + L-Methionine (R08588, EC 1.21.98.1). Catalysed by cyclic dehypoxanthinyl futalosine synthase: H9L23_12940.
- Cyclic dehypoxanthine futalosine <=> 1,4-Dihydroxy-6-naphthoate. Cyclic dehypoxanthine futalosine <=> 1,4-Dihydroxy-6-naphthoate + Glycerone (R08589, EC 4.1.99.29). Catalysed by 5,8-dihydroxy-2-naphthoate synthase: H9L23_22870.
- Menaquinone <=> Menaquinol. Menaquinone + H+ + NADH <=> Menaquinol + NAD+ (R02964, EC 1.6.5.2). Catalysed by NAD(P)H dehydrogenase (quinone): H9L23_24780; NAD(P)H dehydrogenase (quinone): H9L23_02380, H9L23_10430.
- 6-Amino-6-deoxyfutalosine <=> Futalosine. 6-Amino-6-deoxyfutalosine + H2O <=> Futalosine + Ammonia (R10695, EC 3.5.4.40). Catalysed by aminodeoxyfutalosine deaminase: H9L23_20285.
- Futalosine <=> Dehypoxanthine futalosine. Futalosine + H2O <=> Dehypoxanthine futalosine + Hypoxanthine (R08587, EC 3.2.2.26). Catalysed by futalosine hydrolase: mqnB (H9L23_22875).
- Phylloquinol <=> Phylloquinone. Phylloquinone + NADH + H+ <=> Phylloquinol + NAD+ (R03816, EC 1.6.5.2). Catalysed by NAD(P)H dehydrogenase (quinone): H9L23_24780; NAD(P)H dehydrogenase (quinone): H9L23_02380, H9L23_10430.
- Diacetyl <=> (S)-Acetoin. Diacetyl + NADH + H+ <=> (S)-Acetoin + NAD+ (R09078, EC 1.1.1.304). Catalysed by meso-butanediol dehydrogenase / (S,S)-butanediol dehydrogenase / diacetyl reductase: H9L23_17880.
- L-Valine <=> 3-Methyl-2-oxobutanoic acid. L-Valine + H2O + NAD+ <=> 3-Methyl-2-oxobutanoic acid + Ammonia + NADH + H+ (R01434, EC 1.4.1.9). Catalysed by leucine dehydrogenase: H9L23_14465.
- L-Isoleucine <=> (S)-3-Methyl-2-oxopentanoic acid. L-Isoleucine + NAD+ + H2O <=> (S)-3-Methyl-2-oxopentanoic acid + Ammonia + NADH + H+ (R02196, EC 1.4.1.9). Catalysed by leucine dehydrogenase: H9L23_14465.
- L-Histidine <=> Histamine. L-Histidine <=> Histamine + CO2 (R01167, EC 4.1.1.22). Catalysed by histidine decarboxylase: H9L23_24475.
- 2-Oxoglutarate <=> Succinyl-CoA. 2-Oxoglutarate + CoA + NAD+ <=> Succinyl-CoA + CO2 + NADH + H+ (R08549, EC 1.2.1.105). Catalysed by 2-oxoglutarate dehydrogenase E1 component: H9L23_18800; dihydrolipoyl dehydrogenase: lpdA; 2-oxoglutarate dehydrogenase E2 component (dihydrolipoamide succinyltransferase): H9L23_10980, odhB (H9L23_18795).
- L-Glutamate <=> 2-Oxoglutarate. 2 L-Glutamate + NADP+ <=> L-Glutamine + 2-Oxoglutarate + NADPH + H+ (R00114, EC 1.4.1.13). Catalysed by glutamate synthase (NADPH) large chain: gltB (H9L23_10515); glutamate synthase (NADPH) small chain: H9L23_10520.
- L-Glutamate <=> L-Glutamyl 5-phosphate. ATP + L-Glutamate <=> ADP + L-Glutamyl 5-phosphate (R00239, EC 2.7.2.11). Catalysed by glutamate 5-kinase: proB (H9L23_21900).
- N-Acetyl-L-glutamate <=> N-Acetyl-L-glutamate 5-phosphate. ATP + N-Acetyl-L-glutamate <=> ADP + N-Acetyl-L-glutamate 5-phosphate (R02649, EC 2.7.2.8). Catalysed by acetylglutamate kinase: argB (H9L23_19735).
- Links L-2,4-Diaminobutanoate and 1,3-Diaminopropane. L-2,4-Diaminobutanoate <=> 1,3-Diaminopropane + CO2 (R07650, EC 4.1.1.86). Catalysed by L-2,4-diaminobutyrate decarboxylase: H9L23_05010.
- Uroporphyrinogen I <=> Coproporphyrinogen I. Uroporphyrinogen I <=> Coproporphyrinogen I + 4 CO2 (R04972, EC 4.1.1.37). Catalysed by uroporphyrinogen decarboxylase: hemE.
- Protoporphyrin <=> Magnesium protoporphyrin. ATP + Protoporphyrin + Magnesium cation + H2O <=> ADP + Orthophosphate + Magnesium protoporphyrin + 2 H+ (R03877, EC 6.6.1.1). Catalysed by magnesium chelatase subunit I: H9L23_19475.
- Heme <=> Heme O. Heme + H2O + trans,trans-Farnesyl diphosphate <=> Heme O + Diphosphate (R07411, EC 2.5.1.141). Catalysed by heme o synthase: cyoE (H9L23_19075).
- Heme O <=> Heme A. Heme O + H2O + 2 Acceptor <=> Heme A + 2 Reduced acceptor (R07412, EC 1.17.99.9). Catalysed by heme a synthase: H9L23_19080.
- 3-Phospho-D-glycerate <=> 3-Phospho-D-glyceroyl phosphate. ATP + 3-Phospho-D-glycerate <=> ADP + 3-Phospho-D-glyceroyl phosphate (R01512, EC 2.7.2.3). Catalysed by phosphoglycerate kinase: H9L23_02800.
- 3-Phospho-D-glycerate <=> 3-Phosphonooxypyruvate. 3-Phospho-D-glycerate + NAD+ <=> 3-Phosphonooxypyruvate + NADH + H+ (R01513, EC 1.1.1.95). Catalysed by D-3-phosphoglycerate dehydrogenase / 2-oxoglutarate reductase: H9L23_11045, H9L23_20275, H9L23_23625, H9L23_24185.
- L-Serine <=> Pyruvate. L-Serine <=> Pyruvate + Ammonia (R00220, EC 4.3.1.17, 4.3.1.19). Catalysed by L-serine dehydratase: H9L23_22760; threonine dehydratase: ilvA (H9L23_17150).
- O-Phospho-L-serine <=> 3-Phosphonooxypyruvate. O-Phospho-L-serine + 2-Oxoglutarate <=> 3-Phosphonooxypyruvate + L-Glutamate (R04173, EC 2.6.1.52). Catalysed by phosphoserine aminotransferase: serC (H9L23_04885), serC (H9L23_11050).
- L-Serine <=> L-Cysteine. L-Serine + Hydrogen sulfide <=> L-Cysteine + H2O (R00891, EC 4.2.1.22). Catalysed by cystathionine beta-synthase: H9L23_05285.
- L-Serine <=> L-Cystathionine. L-Serine + L-Homocysteine <=> L-Cystathionine + H2O (R01290, EC 4.2.1.22). Catalysed by cystathionine beta-synthase: H9L23_05285.
- L-Cystathionine <=> L-Cysteine. L-Cystathionine + H2O <=> L-Cysteine + Ammonia + 2-Oxobutanoate (R01001, EC 4.4.1.1). Catalysed by cystathionine gamma-lyase: H9L23_07405.
- 2-(2'-Methylthio)ethylmalic acid <=> 3-(2'-Methylthio)ethylmalic acid (R08620, EC 4.2.1.170). Catalysed by 3-isopropylmalate/(R)-2-methylmalate dehydratase large subunit: leuC.
- 2-Oxo-5-methylthiopentanoic acid <=> Homomethionine. 2-Oxo-5-methylthiopentanoic acid + L-Amino acid <=> Homomethionine + 2-Oxo acid (R08622, EC 2.6.1.-). Catalysed by branched-chain amino acid aminotransferase: H9L23_15755, ilvE, H9L23_23640.
- L-Homocysteine <=> L-Methionine. 5-Methyltetrahydropteroyltri-L-glutamate + L-Homocysteine <=> Tetrahydropteroyltri-L-glutamate + L-Methionine (R04405, EC 2.1.1.14). Catalysed by 5-methyltetrahydropteroyltriglutamate--homocysteine methyltransferase: metE (H9L23_22095).
- 2-Phospho-D-glycerate <=> Phosphoenolpyruvate. 2-Phospho-D-glycerate <=> Phosphoenolpyruvate + H2O (R00658, EC 4.2.1.11). Catalysed by enolase 1/2/3: eno (H9L23_00605), eno (H9L23_16730).
- 2-Phospho-D-glycerate <=> 3-Phospho-D-glycerate (R01518, EC 5.4.2.11, 5.4.2.12). Catalysed by 2,3-bisphosphoglycerate-dependent phosphoglycerate mutase: gpmA (H9L23_17995); 2,3-bisphosphoglycerate-independent phosphoglycerate mutase: H9L23_15645.
- Ammonia <=> L-Glutamine. L-Glutamine + H2O <=> L-Glutamate + Ammonia (R00256, EC 6.3.5.5). Catalysed by carbamoyl-phosphate synthase large subunit: carB, H9L23_24045; carbamoyl-phosphate synthase small subunit: carA.
- L-Proline <=> (S)-1-Pyrroline-5-carboxylate. L-Proline + NAD+ <=> (S)-1-Pyrroline-5-carboxylate + NADH + H+ (R01248, EC 1.5.1.2). Catalysed by pyrroline-5-carboxylate reductase: proC (H9L23_19730).
- L-Proline <=> (S)-1-Pyrroline-5-carboxylate. L-Proline + NADP+ <=> (S)-1-Pyrroline-5-carboxylate + NADPH + H+ (R01251, EC 1.5.1.2). Catalysed by pyrroline-5-carboxylate reductase: proC.
- L-Proline <=> (S)-1-Pyrroline-5-carboxylate. L-Proline + Quinone <=> (S)-1-Pyrroline-5-carboxylate + Hydroquinone (R01253, EC 1.5.5.2). Catalysed by proline dehydrogenase: H9L23_13575.
- ATP + Glycerol <=> ADP + sn-Glycerol 3-phosphate (R00847, EC 2.7.1.30). Catalysed by glycerol kinase: glpK (H9L23_09220).
- Links D-Glyceraldehyde and D-Glycerate. D-Glyceraldehyde + NAD+ + H2O <=> D-Glycerate + NADH + H+ (R01752, EC 1.2.1.3). Catalysed by aldehyde dehydrogenase (NAD+): H9L23_22335.
- CDP-diacylglycerol <=> Phosphatidylserine. CDP-diacylglycerol + L-Serine <=> CMP + Phosphatidylserine (R01800, EC 2.7.8.8). Catalysed by CDP-diacylglycerol---serine O-phosphatidyltransferase: pssA (H9L23_05345).
- Phosphatidylserine <=> Phosphatidylethanolamine. Phosphatidylserine <=> Phosphatidylethanolamine + CO2 (R02055, EC 4.1.1.65). Catalysed by phosphatidylserine decarboxylase: H9L23_21955.
- Phosphatidate <=> CDP-diacylglycerol. CTP + Phosphatidate <=> Diphosphate + CDP-diacylglycerol (R01799, EC 2.7.7.41). Catalysed by phosphatidate cytidylyltransferase: H9L23_22110.
- Phosphatidate <=> 1-Acyl-sn-glycerol 3-phosphate. Phosphatidate + CoA <=> 1-Acyl-sn-glycerol 3-phosphate + Acyl-CoA (R02241, EC 2.3.1.51). Catalysed by 1-acyl-sn-glycerol-3-phosphate acyltransferase: H9L23_08585, H9L23_19955, H9L23_24170.
- Phosphatidylcholine <=> 1,2-Diacyl-sn-glycerol. Phosphatidylcholine + H2O <=> 1,2-Diacyl-sn-glycerol + Choline phosphate (R01312, EC 3.1.4.3). Catalysed by phospholipase C: H9L23_22225.
- 1,2-Diacyl-sn-glycerol <=> Phosphatidate. ATP + 1,2-Diacyl-sn-glycerol <=> ADP + Phosphatidate (R02240, EC 2.7.1.107). Catalysed by diacylglycerol kinase (ATP): H9L23_12865; diacylglycerol kinase (ATP): H9L23_23915.
- Phosphatidylethanolamine <=> 1,2-Diacyl-sn-glycerol. Phosphatidylethanolamine + H2O <=> 1,2-Diacyl-sn-glycerol + Ethanolamine phosphate (R02052, EC 3.1.4.3). Catalysed by phospholipase C: H9L23_22225.
- ADP <=> ATP. ATP + NDP <=> ADP + Nucleoside triphosphate (R00331, EC 2.7.4.6). Catalysed by nucleoside-diphosphate kinase: H9L23_25765.
- L-Glutamate 5-semialdehyde <=> L-Glutamyl 5-phosphate. L-Glutamate 5-semialdehyde + Orthophosphate + NADP+ <=> L-Glutamyl 5-phosphate + NADPH + H+ (R03313, EC 1.2.1.41). Catalysed by glutamate-5-semialdehyde dehydrogenase: H9L23_21895.
- N-Acetyl-L-glutamate 5-semialdehyde <=> N-Acetyl-L-glutamate 5-phosphate. N-Acetyl-L-glutamate 5-semialdehyde + Orthophosphate + NADP+ <=> N-Acetyl-L-glutamate 5-phosphate + NADPH + H+ (R03443, EC 1.2.1.38). Catalysed by N-acetyl-gamma-glutamyl-phosphate reductase: H9L23_19765.
- sn-Glycerol 3-phosphate <=> Glycerone phosphate. sn-Glycerol 3-phosphate + NAD+ <=> Glycerone phosphate + NADH + H+ (R00842, EC 1.1.1.94). Catalysed by glycerol-3-phosphate dehydrogenase (NAD(P)+): H9L23_17690.
- sn-Glycerol 3-phosphate <=> Glycerone phosphate. sn-Glycerol 3-phosphate + NADP+ <=> Glycerone phosphate + NADPH + H+ (R00844, EC 1.1.1.94). Catalysed by glycerol-3-phosphate dehydrogenase (NAD(P)+): H9L23_17690.
- sn-Glycerol 3-phosphate <=> Glycerone phosphate. sn-Glycerol 3-phosphate + FAD <=> Glycerone phosphate + FADH2 (R00848, EC 1.1.5.3). Catalysed by glycerol-3-phosphate dehydrogenase: H9L23_09225.
